Phenylalanine metabolism in Thermocrinis albus (strain DSM 14484 / JCM 11386 / HI 11/12)
Subsystem of Path2Models BMID000000140281, a genome-scale metabolic model of Thermocrinis albus (strain DSM 14484 / JCM 11386 / HI 11/12). It holds 5 reactions and 3 genes.
The model assigns no subsystems; reactions are grouped by the KEGG pathway of their KEGG reaction, so a group may be only a fragment of its pathway. Arrows are two-way because the pipeline did not curate directions.

1. L-Phenylalanine:2-oxoglutarate aminotransferase (MNXR32168_i), EC 2.6.1.1, 2.6.1.24, 2.6.1.42, 2.6.1.5, 2.6.1.57, 2.6.1.58, 2.6.1.60, 2.6.1.7, 2.6.1.9
   2-oxoglutarate + L-phenylalanine ⇌ keto-phenylpyruvate + L-glutamate  (intracellular)
   Genes: Thal_0328 or Thal_0034

2. L-phenylalanine:NAD+ oxidoreductase (deaminating) (MNXR7121_i), EC 1.4.1.20, 1.4.1.9
   H2O + NAD(+) + L-phenylalanine ⇌ H(+) + NADH(2-) + NH4(+) + keto-phenylpyruvate  (intracellular)
   Genes: Thal_0034 or Thal_0328

3. acetaldehyde:NAD+ oxidoreductase (CoA-acetylating) (MNXR353_i), EC 1.2.1.10
   H(+) + NADH(2-) + acetyl-CoA(4-) ⇌ CoA + acetaldehyde + NAD(+)  (intracellular)
   Genes: MetaCyc_GHKY_1058_MONOMER

4. L-Phenylalanine:oxygen oxidoreductase (deaminating) (MNXR10200_i), EC 1.4.3.2
   H2O + dioxygen + L-phenylalanine ⇌ NH4(+) + keto-phenylpyruvate + hydrogen peroxide  (intracellular)
   Genes: Thal_0034 or Thal_0328

5. L-phenylalanine:pyruvate aminotransferase (MNXR8072_i), EC 2.6.1.58
   pyruvate + L-phenylalanine ⇌ keto-phenylpyruvate + L-alanine zwitterion  (intracellular)
   Genes: Thal_0034 or Thal_0328

Genes: Thal_0328, Thal_0034, MetaCyc_GHKY_1058_MONOMER